One carbon pool by folate in Clostridioides difficile 630
Subsystem of Clostridium_difficile_630_SEED_model (csbl/Jenior_CdifficileGENRE_2021), a genome-scale metabolic model of Clostridioides difficile 630. It holds 12 reactions and 8 genes.
The model file names no subsystems; reactions are grouped by the subsystem or pathway that their identifiers have in BiGG, VMH, KEGG or MetaCyc, so a group may be only a fragment of its pathway.

1. 5-methyltetrahydrofolate:NADP+ oxidoreductase, EC 1.5.1.20
   NADP + 5-Methyltetrahydrofolate <-> NADPH + H+ + 5-10-Methylenetetrahydrofolate  (cytosol_0)
   Genes: fig|272563.8.peg.759

2. 5,10-methylenetetrahydrofolate:NADP+ oxidoreductase, EC 1.5.1.5
   NADP + 5-10-Methylenetetrahydrofolate <-> NADPH + 5-10-Methenyltetrahydrofolate  (cytosol_0)
   Genes: fig|272563.8.peg.757 and fig|272563.8.peg.757

3. 5,10-Methenyltetrahydrofolate 5-hydrolase(decyclizing), EC 3.5.4.9
   H2O + 5-10-Methenyltetrahydrofolate <-> H+ + 10-Formyltetrahydrofolate  (cytosol_0)
   Genes: fig|272563.8.peg.755 or (fig|272563.8.peg.757 and fig|272563.8.peg.757)

4. Formate:tetrahydrofolate ligase (ADP-forming), EC 6.3.4.3
   ATP + Formate + Tetrahydrofolate <-> ADP + Phosphate + 10-Formyltetrahydrofolate  (cytosol_0)
   Genes: fig|272563.8.peg.755

5. 5-Formiminotetrahydrofolate ammonia-lyase (cyclizing), EC 4.3.1.4
   NH3 + 5-10-Methenyltetrahydrofolate -> 2 H+ + 5-Formiminotetrahydrofolate  (cytosol_0)
   Genes: fig|272563.8.peg.756

6. rxn03005, EC 2.1.2.2
   2 H+ + Tetrahydrofolate + N-Formyl-GAR <-> H2O + 5-10-Methenyltetrahydrofolate + GAR  (cytosol_0)
   Genes: fig|272563.8.peg.240

7. S Aminomethyldihydrolipoylprotein 6S tetrahydrofolate aminomethyltransferase ammonia forming, EC 2.1.2.10
   H2O + 5-10-Methenyltetrahydrofolate <-> H+ + 5-Formyltetrahydrofolate  (cytosol_0)
   Genes: fig|272563.8.peg.240

8. 5-Formyltetrahydrofolate:L-glutamate N-formiminotransferase, EC 2.1.2.5
   L-Glutamate + 5-Formyltetrahydrofolate <-> H+ + Tetrahydrofolate + N-Formyl-L-glutamate  (cytosol_0)
   Genes: fig|272563.8.peg.2708

9. 5,6,7,8-Tetrahydrofolate:NADP+ oxidoreductase, EC 1.5.1.3
   NADP + Tetrahydrofolate <-> NADPH + H+ + Dihydrofolate  (cytosol_0)
   Genes: fig|272563.8.peg.2946

10. Dihydrofolate:NADP+ oxidoreductase, EC 1.5.1.3
   NADP + Dihydrofolate <-> NADPH + H+ + Folate  (cytosol_0)
   Genes: fig|272563.8.peg.2946

11. 5-Formyltetrahydrofolate cyclo-ligase (ADP-forming), EC 6.3.3.2
   ATP + 5-Formyltetrahydrofolate -> ADP + Phosphate + 5-10-Methenyltetrahydrofolate  (cytosol_0)
   Genes: fig|272563.8.peg.3621

12. 5-methyltetrahydrofolate:NAD+ oxidoreductase, EC 1.5.1.20
   NAD + 5-Methyltetrahydrofolate <-> NADH + H+ + 5-10-Methylenetetrahydrofolate  (cytosol_0)
   Genes: fig|272563.8.peg.759

Genes: fig|272563.8.peg.759, fig|272563.8.peg.757, fig|272563.8.peg.2708, fig|272563.8.peg.755, fig|272563.8.peg.756, fig|272563.8.peg.3621, fig|272563.8.peg.240, fig|272563.8.peg.2946